RNA polymerase - Enterobacter hormaechei subsp. xiangfangensis
KEGG pathway exf03020
Organism: Enterobacter hormaechei subsp. xiangfangensis (Prokaryotes > Bacteria > Enterobacteria > Enterobacter)
Derived from the reference map by orthology, which does not show that the pathway is active here.
Class: Genetic Information Processing > Transcription

Genes:
* BFV63_01250: DNA-directed RNA polymerase subunit beta [K03043; EC 2.7.7.6]
* BFV63_01255: DNA-directed RNA polymerase subunit beta' [K03046; EC 2.7.7.6]
* BFV63_20020: DNA-directed RNA polymerase subunit alpha [K03040; EC 2.7.7.6]
* BFV63_00540: DNA-directed RNA polymerase subunit omega [K03060; EC 2.7.7.6]
